Alternate Carbon and Nitrogen source, Nucleotide Metabolism in an organism or community that the file does not name
Subsystem of bigg_universe (cdanielmachado/carveme), a genome-scale metabolic model of an organism or community that the file does not name. It holds 6 reactions.
The model file names no subsystems; reactions are grouped by the subsystem or pathway that their identifiers have in BiGG, VMH, KEGG or MetaCyc, so a group may be only a fragment of its pathway.

1. Beta ureidopropionase
   3-Ureidoisobutyrate + H2O + 2 H+ <-> L-3-Amino-isobutanoate + CO2 + Ammonium  (cytosol)

2. Urate oxidase, EC 1.7.3.3
   H2O + O2 + Urate <-> 5-Hydroxyisourate + Hydrogen peroxide + H+  (cytosol)

3. Hydroxyisourate hydrolase, EC 3.5.2.17
   5-Hydroxyisourate + H2O <-> 5-Hydroxy-2-oxo-4-ureido-2,5-dihydro-1H-imidazole-5-carboxylate  (cytosol)

4. 5-Hydroxy-2-oxo-4-ureido-2,5-dihydro-1H-imidazole-5-carboxylate decarboxylase, spontaneous
   5-Hydroxy-2-oxo-4-ureido-2,5-dihydro-1H-imidazole-5-carboxylate + H+ <-> Allantoin + CO2  (cytosol)

5. Allantoin racemase
   Allantoin (alltn__R_c) <-> Allantoin (alltn_c)  (cytosol)

6. 2 oxo 4 hydroxy 4 carboxy 5 ureidoimidazoline decarboxylase  alltn R producing
   5-Hydroxy-2-oxo-4-ureido-2,5-dihydro-1H-imidazole-5-carboxylate + H+ <-> Allantoin + CO2  (cytosol)